Path2Models BMID000000141744: genome-scale metabolic model of Desulfarculus baarsii (strain ATCC 33931 / DSM 2075 / VKM B-1802 / 2st14)
Generated automatically from KEGG and MetaCyc with the SuBliMinaL Toolbox for the Path2Models project (PMID 24180668). The file also holds 1585 placeholder transport steps without genes, one for each metabolite, which are not listed.

The model has 1625 reactions, 3107 metabolites and 1267 genes. Metabolites by compartment: intracellular 1537, extracellular 1537, biomass 33.
The model assigns no subsystems; reactions are grouped by the KEGG pathway of their KEGG reaction, so a group may be only a fragment of its pathway. Arrows are two-way because the pipeline did not curate directions.

Subsystems (reactions, genes):
- Reactions with no subsystem: 622, 439
- Purine metabolism: 86, 89
- Pyrimidine metabolism: 55, 57
- Arginine and proline metabolism: 46, 56
- Fatty acid biosynthesis: 44, 13
- Porphyrin and chlorophyll metabolism: 44, 70
- Glycolysis / Gluconeogenesis: 37, 81
- Methane metabolism: 37, 78
- Pyruvate metabolism: 36, 81
- Amino sugar and nucleotide sugar metabolism: 36, 44
- Carbon fixation pathways in prokaryotes: 35, 119
- Fatty acid degradation: 33, 36
- Glycine, serine and threonine metabolism: 30, 46
- Glyoxylate and dicarboxylate metabolism: 29, 44
- Phenylalanine, tyrosine and tryptophan biosynthesis: 29, 41
- Valine, leucine and isoleucine degradation: 28, 52
- Cysteine and methionine metabolism: 28, 32
- Aminoacyl-tRNA biosynthesis: 27, 55
- Fatty acid elongation: 25, 30
- Alanine, aspartate and glutamate metabolism: 25, 36
- Citrate cycle (TCA cycle): 24, 50
- Valine, leucine and isoleucine biosynthesis: 24, 20
- Butanoate metabolism: 23, 66
- Nicotinate and nicotinamide metabolism: 23, 24
- One carbon pool by folate: 21, 21
- Nitrogen metabolism: 20, 25
- Pantothenate and CoA biosynthesis: 20, 31
- Pentose phosphate pathway: 19, 31
- Folate biosynthesis: 19, 17
- Carbon fixation in photosynthetic organisms: 18, 32
- Terpenoid backbone biosynthesis: 18, 26
- Lipopolysaccharide biosynthesis: 18, 22
- Propanoate metabolism: 16, 31
- Lysine biosynthesis: 16, 23
- Phenylalanine metabolism: 16, 26
- Ubiquinone and other terpenoid-quinone biosynthesis: 15, 11
- Biotin metabolism: 15, 14
- Fructose and mannose metabolism: 14, 17
- Peptidoglycan biosynthesis: 14, 21
- Benzoate degradation: 13, 37
- Glycerophospholipid metabolism: 13, 27
- Starch and sucrose metabolism: 12, 16
- Tryptophan metabolism: 12, 33
- Riboflavin metabolism: 12, 18
- Galactose metabolism: 10, 12
- Sulfur metabolism: 10, 15
- Histidine metabolism: 10, 15
- Thiamine metabolism: 10, 13
- Lysine degradation: 9, 31
- alpha-Linolenic acid metabolism: 9, 20
- Glutathione metabolism: 8, 10
- Biosynthesis of unsaturated fatty acids: 8, 11
- Selenocompound metabolism: 8, 9
- Streptomycin biosynthesis: 8, 14
- Vitamin B6 metabolism: 8, 7
- Aminobenzoate degradation: 7, 20
- Glycerolipid metabolism: 7, 12
- Geraniol degradation: 6, 5
- C5-Branched dibasic acid metabolism: 6, 11
- Tyrosine metabolism: 6, 5
- D-Glutamine and D-glutamate metabolism: 6, 15
- Lipoic acid metabolism: 6, 4
- Steroid degradation: 6, 1
- Inositol phosphate metabolism: 5, 4
- Taurine and hypotaurine metabolism: 5, 12
- beta-Alanine metabolism: 5, 10
- Styrene degradation: 4, 2
- Polyketide sugar unit biosynthesis: 4, 9
- Chloroalkane and chloroalkene degradation: 4, 5
- Cyanoamino acid metabolism: 3, 5
- Glucosinolate biosynthesis: 3, 3
- Caprolactam degradation: 3, 11
- Butirosin and neomycin biosynthesis: 3, 8
- Xylene degradation: 3, 1
- Pentose and glucuronate interconversions: 2, 4
- Synthesis and degradation of ketone bodies: 2, 9
- Penicillin and cephalosporin biosynthesis: 2, 2
- Novobiocin biosynthesis: 2, 4
- Isoquinoline alkaloid biosynthesis: 2, 3
- Tropane, piperidine and pyridine alkaloid biosynthesis: 2, 4
- D-Alanine metabolism: 2, 7
- Naphthalene degradation: 2, 1
- Nitrotoluene degradation: 2, 12
- Limonene and pinene degradation: 2, 2
- Primary bile acid biosynthesis: 2, 2
- Toluene degradation: 2, 13
- Dioxin degradation: 2, 1
- Ascorbate and aldarate metabolism: 1, 2
- Benzoxazinoid biosynthesis: 1, 4
- Biosynthesis of vancomycin group antibiotics: 1, 2
- Tetracycline biosynthesis: 1, 1
- Aflatoxin biosynthesis: 1, 1
- Ether lipid metabolism: 1, 1
- Zeatin biosynthesis: 1, 1
- Biosynthesis of ansamycins: 1, 3
- Ethylbenzene degradation: 1, 1
- Biosynthesis of type II polyketide products: 1, 2
- Chlorocyclohexane and chlorobenzene degradation: 1, 1
- Atrazine degradation: 1, 1
- Polycyclic aromatic hydrocarbon degradation: 1, 0

Biomass reaction BIOMASS_REACTION: glycine + L-tyrosine zwitterion + L-aspartate(1-) + L-lysinium(1+) + L-threonine zwitterion + L-isoleucine zwitterion + L-leucine zwitterion + L-valine zwitterion + L-argininium(1+) + L-asparagine zwitterion + glutamate(1-) + L-glutamine zwitterion + L-proline + L-histidine zwitterion + L-alanine zwitterion + L-serine + L-cysteine zwitterion + L-methionine zwitterion + L-phenylalanine + L-tryptophan zwitterion + AMP + GMP(3-) + CMP + UMP(2-) + dAMP + dGMP(2-) + dCMP(2-) + dTMP + glycogen + ATP => ADP + phosphate + biomass